One subsystem of Path2Models BMID000000141996, a genome-scale metabolic model of Shewanella baltica (strain OS223): 3 reactions and 5 genes.
The model assigns no subsystems; reactions are grouped by the KEGG pathway of their KEGG reaction, so a group may be only a fragment of its pathway. Arrows are two-way because the pipeline did not curate directions.

1. succinyl-CoA:acetoacetate CoA-transferase, EC 2.8.3.5
   acetoacetate + succinyl-CoA(5-) ⇌ acetoacetyl-CoA(4-) + succinate(2-)  (intracellular)
   Genes: Sbal223_1524 or Sbal223_1525
   KEGG R00410

2. Acetyl-CoA:acetyl-CoA C-acetyltransferase, EC 2.3.1.16, 2.3.1.9
   CoA + acetoacetyl-CoA(4-) ⇌ 2 acetyl-CoA(4-)  (intracellular)
   Genes: Sbal223_2856
   KEGG R00238

3. (S)-3-hydroxy-3-methylglutaryl-CoA acetoacetate-lyase (acetyl-CoA-forming), EC 4.1.3.4
   acetoacetate + acetyl-CoA(4-) ⇌ (3S)-3-hydroxy-3-methylglutaryl-CoA(5-)  (intracellular)
   Genes: Sbal223_1526 or MetaCyc_GJ6Y_1569_MONOMER
   KEGG R01360

Subsystem: Synthesis and degradation of ketone bodies